Cardiolipin Biosynthesis CL(11:0/i-24:0/i-24:0/25:0) (SMP0615724)

Organism: Rattus norvegicus
Category: Metabolite Pathway / Metabolic
Propagated by homology from SMP0188922

Summary
Cardiolipin (CL) is an important component of the inner mitochondrial membrane where it constitutes about 20% of the total lipid composition. It is essential for the optimal function of numerous enzymes that are involved in mitochondrial energy metabolism (Wikipedia). Cardiolipin biosynthesis occurs mainly in the mitochondria, but there also exists an alternative synthesis route for CDP-diacylglycerol that takes place in the endoplasmic reticulum. This second route may supplement this pathway. All membrane-localized enzymes are coloured dark green in the image. First, dihydroxyacetone phosphate (or glycerone phosphate) from glycolysis is used by the cytosolic enzyme glycerol-3-phosphate dehydrogenase [NAD(+)] to synthesize sn-glycerol 3-phosphate. Second, the mitochondrial outer membrane enzyme glycerol-3-phosphate acyltransferase esterifies an acyl-group to the sn-1 position of sn-glycerol 3-phosphate to form 1-acyl-sn-glycerol 3-phosphate (lysophosphatidic acid or LPA). Third, the enzyme 1-acyl-sn-glycerol-3-phosphate acyltransferase converts LPA into phosphatidic acid (PA or 1,2-diacyl-sn-glycerol 3-phosphate) by esterifying an acyl-group to the sn-2 position of the glycerol backbone. PA is then transferred to the inner mitochondrial membrane to continue cardiolipin synthesis. Fourth, magnesium-dependent phosphatidate cytidylyltransferase catalyzes the conversion of PA into CDP-diacylglycerol. Fifth, CDP-diacylglycerol--glycerol-3-phosphate 3-phosphatidyltransferase synthesizes phosphatidylglycerophosphate (PGP). Sixth, phosphatidylglycerophosphatase and protein-tyrosine phosphatase dephosphorylates PGP to form phosphatidylglycerol (PG). Last, cardiolipin synthase catalyzes the synthesis of cardiolipin by transferring a phosphatidyl group from a second CDP-diacylglycerol to PG. It requires a divalent metal cation cofactor.

References
PMID 15057822, PMID 22673903, PMID 15489334, PMID 15632090